One subsystem of Path2Models BMID000000141178, a genome-scale metabolic model of Lactobacillus acidophilus (strain ATCC 700396 / NCK56 / N2 / NCFM): 2 reactions and 1 gene.
The model assigns no subsystems; reactions are grouped by the KEGG pathway of their KEGG reaction, so a group may be only a fragment of its pathway. Arrows are two-way because the pipeline did not curate directions.

reaction | equation | compartment | EC | gene rule | PMID
butanoyl-CoA:acetyl-CoA C-butanoyltransferase | CoA + 3-oxohexanoyl-CoA <-> acetyl-CoA(4-) + butanoyl-CoA | intracellular | 2.3.1.155, 2.3.1.16, 2.3.1.9 | LBA0626 | -
Palmitoyl-CoA hydrolase | H2O + palmitoyl-CoA <-> H(+) + palmitate + CoA | intracellular | 3.1.2.2, 3.1.2.22 | - | -

Subsystem: Fatty acid elongation